blankName (QuantitativeBiology/ai-hackathon-humangem): Ubiquinone and other terpenoid-quinone biosynthesis
Organism: Homo sapiens
4 reactions and 1 gene.

- 4-hydroxybenzoate + all-trans-decaprenyl-diphosphate → PPi + 3-decaprenyl-4-hydroxybenzoate in the cytosol. MAR20106 (EC 2.5.1.39), encoded by UBIAD1.
- 4-hydroxybenzoate + all-trans-decaprenyl-diphosphate → PPi + 3-decaprenyl-4-hydroxybenzoate in the endoplasmic reticulum. MAR20107 (EC 2.5.1.39), encoded by UBIAD1.
- 4-hydroxybenzoate + all-trans-decaprenyl-diphosphate → PPi + 3-decaprenyl-4-hydroxybenzoate in the Golgi apparatus. MAR20108 (EC 2.5.1.39), encoded by UBIAD1.
- 4-hydroxybenzoate + all-trans-decaprenyl-diphosphate → PPi + 3-decaprenyl-4-hydroxybenzoate in the nucleus. MAR20109 (EC 2.5.1.39), encoded by UBIAD1.